SRR9222184.asm1 (Gibbons-Lab/2021_microbiome_course_data): Fatty Acid Metabolism
Organism: an organism or community that the file does not name
12 reactions and 3 genes.
The model file names no subsystems; reactions are grouped by the subsystem or pathway that their identifiers have in BiGG, VMH, KEGG or MetaCyc, so a group may be only a fragment of its pathway.

1. Stearoyl CoA desaturase  n C180CoA   n C181CoA, EC 1.14.19.1
   H+ + Nicotinamide adenine dinucleotide phosphate - reduced + O2 + Stearoyl-CoA (n-C18:0CoA) -> 2 H2O + Nicotinamide adenine dinucleotide phosphate + Octadecenoyl-CoA (n-C18:1CoA)  (cytosol)
   MetaNetX MNXR97240

2. Fatty acid  CoA ligase  tetradecenoate, EC 6.2.1.3
   ATP + Coenzyme A + Tetradecenoate (n-C14:1) -> AMP + Diphosphate + Tetradecenoyl-CoA (n-C14:1CoA)  (cytosol)
   Genes: k79_41_63
   MetaNetX MNXR99148

3. FAO11
   ATP + 8 Coenzyme A + 6 Flavin adenine dinucleotide oxidized + 7 H2O + Hexadecenoate (n-C16:1) + 7 Nicotinamide adenine dinucleotide -> 8 Acetyl-CoA + AMP + 6 Flavin adenine dinucleotide reduced + 7 H+ + 7 Nicotinamide adenine dinucleotide - reduced + Diphosphate  (cytosol)
   MetaNetX MNXR99247

4. Fatty acid synthase  n C80   lumped reaction, EC 2.3.1.85
   Acetyl-CoA + 8 H+ + 3 Malonyl CoA + 6 Nicotinamide adenine dinucleotide phosphate - reduced -> 3 CO2 + 4 Coenzyme A + 2 H2O + 6 Nicotinamide adenine dinucleotide phosphate + Octanoate (n-C8:0)  (cytosol)
   Genes: k79_23_23
   MetaNetX MNXR99416

5. Fatty acid synthase  n C100, EC 2.3.1.85
   3 H+ + Malonyl CoA + 2 Nicotinamide adenine dinucleotide phosphate - reduced + Octanoate (n-C8:0) -> CO2 + Coenzyme A + Decanoate (n-C10:0) + H2O + 2 Nicotinamide adenine dinucleotide phosphate  (cytosol)
   Genes: k79_23_23
   MetaNetX MNXR99382

6. Fatty acid synthase  n C120, EC 2.3.1.85
   Decanoate (n-C10:0) + 3 H+ + Malonyl CoA + 2 Nicotinamide adenine dinucleotide phosphate - reduced -> CO2 + Coenzyme A + Dodecanoate (n-C12:0) + H2O + 2 Nicotinamide adenine dinucleotide phosphate  (cytosol)
   Genes: k79_23_23
   MetaNetX MNXR99386

7. Fatty acid synthase  n C140, EC 2.3.1.85
   Dodecanoate (n-C12:0) + 3 H+ + Malonyl CoA + 2 Nicotinamide adenine dinucleotide phosphate - reduced -> CO2 + Coenzyme A + H2O + 2 Nicotinamide adenine dinucleotide phosphate + Tetradecanoate (n-C14:0)  (cytosol)
   Genes: k79_23_23 or k79_9_116
   MetaNetX MNXR99390

8. Fatty acid synthase  n C160, EC 2.3.1.85
   3 H+ + Malonyl CoA + 2 Nicotinamide adenine dinucleotide phosphate - reduced + Tetradecanoate (n-C14:0) -> CO2 + Coenzyme A + H2O + Hexadecanoate (n-C16:0) + 2 Nicotinamide adenine dinucleotide phosphate  (cytosol)
   Genes: k79_23_23
   MetaNetX MNXR99396

9. Fatty acid synthase  n C180, EC 2.3.1.85
   3 H+ + Hexadecanoate (n-C16:0) + Malonyl CoA + 2 Nicotinamide adenine dinucleotide phosphate - reduced -> CO2 + Coenzyme A + H2O + 2 Nicotinamide adenine dinucleotide phosphate + Octadecanoate (n-C18:0)  (cytosol)
   Genes: k79_23_23
   MetaNetX MNXR99402

10. Fatty acid synthase  n C181
   4 H+ + Hexadecanoate (n-C16:0) + Malonyl CoA + 3 Nicotinamide adenine dinucleotide phosphate - reduced + O2 -> CO2 + Coenzyme A + 3 H2O + 3 Nicotinamide adenine dinucleotide phosphate + Octadecenoate (n-C18:1)  (cytosol)
   Genes: k79_23_23
   MetaNetX MNXR99406

11. Fatty acid synthase  n C161
   4 H+ + Malonyl CoA + 3 Nicotinamide adenine dinucleotide phosphate - reduced + O2 + Tetradecanoate (n-C14:0) -> CO2 + Coenzyme A + 3 H2O + Hexadecenoate (n-C16:1) + 3 Nicotinamide adenine dinucleotide phosphate  (cytosol)
   Genes: k79_23_23
   MetaNetX MNXR99400

12. Long-Chain-Fatty-Acid Coenzyme A Ligase
   ATP + Coenzyme A + Dodecanoate (n-C12:0) -> AMP + Dodecanoyl-CoA (n-C12:0CoA) + Diphosphate  (cytosol)
   Genes: k79_41_63

Genes: k79_41_63, k79_23_23, k79_9_116